One subsystem of Gut microbiome atlas model msp_0564, a genome-scale metabolic model of [Fusobacterium] sp. CAG:439 (metagenomic species pangenome msp_0564): 10 reactions.
The model file names no subsystems; reactions are grouped by the subsystem or pathway that their identifiers have in BiGG, VMH, KEGG or MetaCyc, so a group may be only a fragment of its pathway.

1. GTP 7,8-8,9-dihydrolase (pyrophosphate-forming), EC 3.5.4.25
   3 H2O + GTP → PPi + Formate + H+ + 2,5-Diamino-6-(5'-phosphoribosylamino)-4-pyrimidineone  (cytosol)

2. 2,5-Diamino-6-hydroxy-4-(5-phosphoribosylamino)-pyrimidine, EC 3.5.4.26
   H2O + H+ + 2,5-Diamino-6-(5'-phosphoribosylamino)-4-pyrimidineone → NH3 + 5-Amino-6--5-phosphoribosylaminouracil  (cytosol)

3. 5-amino-6-(5-phosphoribitylamino)uracil:NADP+ 1'-oxidoreductase, EC 1.1.1.193
   NADPH + H+ + 5-Amino-6--5-phosphoribosylaminouracil → NADP + 5-Amino-6--5-phosphoribitylaminouracil  (cytosol)

4. pyrimidine phosphatase, EC 3.1.3.-
   H2O + 5-Amino-6--5-phosphoribitylaminouracil → Phosphate + H+ + 4--1-D-Ribitylamino-5-aminouracil  (cytosol)

5. 6,7-Dimethyl-8-(1-D-ribityl)lumazine:6,7-dimethyl-8-(1-D-ribityl), EC 2.5.1.9
   4--1-D-Ribitylamino-5-aminouracil + 3-4-dihydroxy-2-butanone4-phosphate ⇌ 2 H2O + Phosphate + H+ + 6-7-Dimethyl-8--1-D-ribityllumazine  (cytosol)

6. 6,7-Dimethyl-8-(1-D-ribityl)lumazine:6,7-dimethyl-8-(1-D-ribityl), EC 2.5.1.9
   2 6-7-Dimethyl-8--1-D-ribityllumazine → Riboflavin + 4--1-D-Ribitylamino-5-aminouracil  (cytosol)

7. ATP:riboflavin 5'-phosphotransferase, EC 2.7.1.26
   ATP + Riboflavin → ADP + FMN  (cytosol)

8. ATP:FMN adenylyltransferase, EC 2.7.7.2
   ATP + FMN → PPi + FAD  (cytosol)

9. Riboflavin-5-phosphate phosphohydrolase (acid optimum), EC 3.1.3.2
   H2O + FMN → Phosphate + H+ + Riboflavin  (cytosol)

10. 3,4-Dihydroxy-2-butanone 4-phosphate synthase, EC 4.1.99.12
   D-Ribulose5-phosphate → Formate + H+ + 3-4-dihydroxy-2-butanone4-phosphate  (cytosol)

Subsystem: Riboflavin metabolism